Fatty acid biosynthesis - Chlamydia pneumoniae CWL029
KEGG pathway cpn00061
Organism: Chlamydia pneumoniae CWL029 (Prokaryotes > Bacteria > Chlamydiota > Chlamydia)
The steps and any description are KEGG's general ones. This genome's genes are matched to them by orthology.
Class: Metabolism > Lipid metabolism

## Fatty acid biosynthesis, elongation (module M00083, complete in this genome)
1. Acetyl-[acyl-carrier protein] + Malonyl-[acyl-carrier protein] => Acetoacetyl-[acp]. Acetyl-[acyl-carrier protein] + Malonyl-[acyl-carrier protein] <=> Acetoacetyl-[acp] + CO2 + Acyl-carrier protein (R04355, EC 2.3.1.179). Catalysed by 3-oxoacyl-[acyl-carrier-protein] synthase II: fabF (CPn_0916).
2. Acetoacetyl-[acp] <=> (3R)-3-Hydroxybutanoyl-[acyl-carrier protein]. (3R)-3-Hydroxybutanoyl-[acyl-carrier protein] + NADP+ <=> Acetoacetyl-[acp] + NADPH + H+ (R04533, EC 1.1.1.100). Catalysed by 3-oxoacyl-[acyl-carrier protein] reductase: fabG (CPn_0296).
3. (3R)-3-Hydroxybutanoyl-[acyl-carrier protein] <=> But-2-enoyl-[acyl-carrier protein]. (3R)-3-Hydroxybutanoyl-[acyl-carrier protein] <=> But-2-enoyl-[acyl-carrier protein] + H2O (R04428, EC 4.2.1.59). Catalysed by 3-hydroxyacyl-[acyl-carrier-protein] dehydratase: fabZ (CPn_0651).
4. But-2-enoyl-[acyl-carrier protein] <=> Butyryl-[acp]. Butyryl-[acp] + NAD+ <=> But-2-enoyl-[acyl-carrier protein] + NADH + H+ (R04429, EC 1.3.1.9). Catalysed by enoyl-[acyl-carrier protein] reductase I: fabI (CPn_0406). Alternatively: Butyryl-[acp] + NADP+ <=> But-2-enoyl-[acyl-carrier protein] + NADPH + H+ (R04430, EC 1.3.1.10). Catalysed by enoyl-[acyl-carrier protein] reductase I: fabI.
5. Butyryl-[acp] + Malonyl-[acyl-carrier protein] => 3-Oxohexanoyl-[acp]. Butyryl-[acp] + Malonyl-[acyl-carrier protein] <=> 3-Oxohexanoyl-[acp] + CO2 + Acyl-carrier protein (R04952, EC 2.3.1.179). Catalysed by 3-oxoacyl-[acyl-carrier-protein] synthase II: fabF.
6. 3-Oxohexanoyl-[acp] <=> (3R)-3-Hydroxyhexanoyl-[acyl-carrier protein]. (3R)-3-Hydroxyhexanoyl-[acyl-carrier protein] + NADP+ <=> 3-Oxohexanoyl-[acp] + NADPH + H+ (R04953, EC 1.1.1.100). Catalysed by 3-oxoacyl-[acyl-carrier protein] reductase: fabG.
7. (3R)-3-Hydroxyhexanoyl-[acyl-carrier protein] <=> trans-Hex-2-enoyl-[acp]. (3R)-3-Hydroxyhexanoyl-[acyl-carrier protein] <=> trans-Hex-2-enoyl-[acp] + H2O (R04954, EC 4.2.1.59). Catalysed by 3-hydroxyacyl-[acyl-carrier-protein] dehydratase: fabZ.
8. trans-Hex-2-enoyl-[acp] <=> Hexanoyl-[acp]. Hexanoyl-[acp] + NAD+ <=> trans-Hex-2-enoyl-[acp] + NADH + H+ (R04955, EC 1.3.1.9). Catalysed by enoyl-[acyl-carrier protein] reductase I: fabI. Alternatively: Hexanoyl-[acp] + NADP+ <=> trans-Hex-2-enoyl-[acp] + NADPH + H+ (R04956, EC 1.3.1.10). Catalysed by enoyl-[acyl-carrier protein] reductase I: fabI.
9. Hexanoyl-[acp] + Malonyl-[acyl-carrier protein] => 3-Oxooctanoyl-[acp]. Hexanoyl-[acp] + Malonyl-[acyl-carrier protein] <=> 3-Oxooctanoyl-[acp] + CO2 + Acyl-carrier protein (R04957, EC 2.3.1.179). Catalysed by 3-oxoacyl-[acyl-carrier-protein] synthase II: fabF.
10. 3-Oxooctanoyl-[acp] <=> (3R)-3-Hydroxyoctanoyl-[acyl-carrier protein]. (3R)-3-Hydroxyoctanoyl-[acyl-carrier protein] + NADP+ <=> 3-Oxooctanoyl-[acp] + NADPH + H+ (R04536, EC 1.1.1.100). Catalysed by 3-oxoacyl-[acyl-carrier protein] reductase: fabG.
11. (3R)-3-Hydroxyoctanoyl-[acyl-carrier protein] <=> trans-Oct-2-enoyl-[acp]. (3R)-3-Hydroxyoctanoyl-[acyl-carrier protein] <=> trans-Oct-2-enoyl-[acp] + H2O (R04537, EC 4.2.1.59). Catalysed by 3-hydroxyacyl-[acyl-carrier-protein] dehydratase: fabZ.
12. trans-Oct-2-enoyl-[acp] <=> Octanoyl-[acp]. Octanoyl-[acp] + NAD+ <=> trans-Oct-2-enoyl-[acp] + NADH + H+ (R04958, EC 1.3.1.9). Catalysed by enoyl-[acyl-carrier protein] reductase I: fabI. Alternatively: Octanoyl-[acp] + NADP+ <=> trans-Oct-2-enoyl-[acp] + NADPH + H+ (R04959, EC 1.3.1.10). Catalysed by enoyl-[acyl-carrier protein] reductase I: fabI.
13. Octanoyl-[acp] + Malonyl-[acyl-carrier protein] => 3-Oxodecanoyl-[acp]. Octanoyl-[acp] + Malonyl-[acyl-carrier protein] <=> 3-Oxodecanoyl-[acp] + CO2 + Acyl-carrier protein (R04960, EC 2.3.1.179). Catalysed by 3-oxoacyl-[acyl-carrier-protein] synthase II: fabF.
14. 3-Oxodecanoyl-[acp] <=> (3R)-3-Hydroxydecanoyl-[acyl-carrier protein]. (3R)-3-Hydroxydecanoyl-[acyl-carrier protein] + NADP+ <=> 3-Oxodecanoyl-[acp] + NADPH (R04534, EC 1.1.1.100). Catalysed by 3-oxoacyl-[acyl-carrier protein] reductase: fabG.
15. (3R)-3-Hydroxydecanoyl-[acyl-carrier protein] <=> trans-Dec-2-enoyl-[acp]. (3R)-3-Hydroxydecanoyl-[acyl-carrier protein] <=> trans-Dec-2-enoyl-[acp] + H2O (R04535, EC 4.2.1.59). Catalysed by 3-hydroxyacyl-[acyl-carrier-protein] dehydratase: fabZ.
16. trans-Dec-2-enoyl-[acp] <=> Decanoyl-[acp]. Decanoyl-[acp] + NAD+ <=> trans-Dec-2-enoyl-[acp] + NADH + H+ (R04961, EC 1.3.1.9). Catalysed by enoyl-[acyl-carrier protein] reductase I: fabI. Alternatively: Decanoyl-[acp] + NADP+ <=> trans-Dec-2-enoyl-[acp] + NADPH + H+ (R04962, EC 1.3.1.10). Catalysed by enoyl-[acyl-carrier protein] reductase I: fabI.
17. Decanoyl-[acp] + Malonyl-[acyl-carrier protein] => 3-Oxododecanoyl-[acp]. Decanoyl-[acp] + Malonyl-[acyl-carrier protein] <=> 3-Oxododecanoyl-[acp] + CO2 + Acyl-carrier protein (R04963, EC 2.3.1.179). Catalysed by 3-oxoacyl-[acyl-carrier-protein] synthase II: fabF.
18. 3-Oxododecanoyl-[acp] <=> (3R)-3-Hydroxydodecanoyl-[acyl-carrier protein]. (3R)-3-Hydroxydodecanoyl-[acyl-carrier protein] + NADP+ <=> 3-Oxododecanoyl-[acp] + NADPH + H+ (R04964, EC 1.1.1.100). Catalysed by 3-oxoacyl-[acyl-carrier protein] reductase: fabG.
19. (3R)-3-Hydroxydodecanoyl-[acyl-carrier protein] <=> trans-Dodec-2-enoyl-[acp]. (3R)-3-Hydroxydodecanoyl-[acyl-carrier protein] <=> trans-Dodec-2-enoyl-[acp] + H2O (R04965, EC 4.2.1.59). Catalysed by 3-hydroxyacyl-[acyl-carrier-protein] dehydratase: fabZ.
20. trans-Dodec-2-enoyl-[acp] <=> Dodecanoyl-[acyl-carrier protein]. Dodecanoyl-[acyl-carrier protein] + NAD+ <=> trans-Dodec-2-enoyl-[acp] + NADH + H+ (R04724, EC 1.3.1.9). Catalysed by enoyl-[acyl-carrier protein] reductase I: fabI. Alternatively: Dodecanoyl-[acyl-carrier protein] + NADP+ <=> trans-Dodec-2-enoyl-[acp] + NADPH + H+ (R04725, EC 1.3.1.10). Catalysed by enoyl-[acyl-carrier protein] reductase I: fabI.
21. Dodecanoyl-[acyl-carrier protein] + Malonyl-[acyl-carrier protein] => 3-Oxotetradecanoyl-[acp]. Dodecanoyl-[acyl-carrier protein] + Malonyl-[acyl-carrier protein] <=> 3-Oxotetradecanoyl-[acp] + CO2 + Acyl-carrier protein (R04726, EC 2.3.1.179). Catalysed by 3-oxoacyl-[acyl-carrier-protein] synthase II: fabF.
22. 3-Oxotetradecanoyl-[acp] <=> (3R)-3-Hydroxytetradecanoyl-[acyl-carrier protein]. (3R)-3-Hydroxytetradecanoyl-[acyl-carrier protein] + NADP+ <=> 3-Oxotetradecanoyl-[acp] + NADPH + H+ (R04566, EC 1.1.1.100). Catalysed by 3-oxoacyl-[acyl-carrier protein] reductase: fabG.
23. (3R)-3-Hydroxytetradecanoyl-[acyl-carrier protein] <=> trans-Tetradec-2-enoyl-[acp]. (3R)-3-Hydroxytetradecanoyl-[acyl-carrier protein] <=> trans-Tetradec-2-enoyl-[acp] + H2O (R04568, EC 4.2.1.59). Catalysed by 3-hydroxyacyl-[acyl-carrier-protein] dehydratase: fabZ.
24. trans-Tetradec-2-enoyl-[acp] <=> Tetradecanoyl-[acp]. Tetradecanoyl-[acp] + NAD+ <=> trans-Tetradec-2-enoyl-[acp] + NADH + H+ (R04966, EC 1.3.1.9). Catalysed by enoyl-[acyl-carrier protein] reductase I: fabI. Alternatively: Tetradecanoyl-[acp] + NADP+ <=> trans-Tetradec-2-enoyl-[acp] + NADPH + H+ (R04967, EC 1.3.1.10). Catalysed by enoyl-[acyl-carrier protein] reductase I: fabI.
25. Tetradecanoyl-[acp] + Malonyl-[acyl-carrier protein] => 3-Oxohexadecanoyl-[acp]. Tetradecanoyl-[acp] + Malonyl-[acyl-carrier protein] <=> 3-Oxohexadecanoyl-[acp] + CO2 + Acyl-carrier protein (R04968, EC 2.3.1.179). Catalysed by 3-oxoacyl-[acyl-carrier-protein] synthase II: fabF.
26. 3-Oxohexadecanoyl-[acp] <=> (3R)-3-Hydroxypalmitoyl-[acyl-carrier protein]. (3R)-3-Hydroxypalmitoyl-[acyl-carrier protein] + NADP+ <=> 3-Oxohexadecanoyl-[acp] + NADPH + H+ (R04543, EC 1.1.1.100). Catalysed by 3-oxoacyl-[acyl-carrier protein] reductase: fabG.
27. (3R)-3-Hydroxypalmitoyl-[acyl-carrier protein] <=> trans-Hexadec-2-enoyl-[acp]. (3R)-3-Hydroxypalmitoyl-[acyl-carrier protein] <=> trans-Hexadec-2-enoyl-[acp] + H2O (R04544, EC 4.2.1.59). Catalysed by 3-hydroxyacyl-[acyl-carrier-protein] dehydratase: fabZ.
28. trans-Hexadec-2-enoyl-[acp] <=> Hexadecanoyl-[acp]. Hexadecanoyl-[acp] + NAD+ <=> trans-Hexadec-2-enoyl-[acp] + NADH + H+ (R04969, EC 1.3.1.9). Catalysed by enoyl-[acyl-carrier protein] reductase I: fabI. Alternatively: Hexadecanoyl-[acp] + NADP+ <=> trans-Hexadec-2-enoyl-[acp] + NADPH + H+ (R04970, EC 1.3.1.10). Catalysed by enoyl-[acyl-carrier protein] reductase I: fabI.

## Fatty acid biosynthesis, initiation (module M00082, complete in this genome)
1. Acetyl-CoA <=> Malonyl-CoA. ATP + Acetyl-CoA + HCO3- <=> ADP + Orthophosphate + Malonyl-CoA (R00742, EC 6.4.1.2). Catalysed by acetyl-CoA carboxylase, biotin carboxylase subunit: accC (CPn_0182); acetyl-CoA carboxylase carboxyl transferase subunit alpha: accA (CPn_0414); acetyl-CoA carboxylase carboxyl transferase subunit beta: accD (CPn_0058); acetyl-CoA carboxylase biotin carboxyl carrier protein: accB (CPn_0183).
2. Malonyl-CoA => Malonyl-[acyl-carrier protein]. Malonyl-CoA + Acyl-carrier protein <=> CoA + Malonyl-[acyl-carrier protein] (R01626, EC 2.3.1.39). Catalysed by [acyl-carrier-protein] S-malonyltransferase: fabD (CPn_0297).
3. From the substrate of step 1: Acetyl-CoA => Acetyl-[acyl-carrier protein]. Reaction R01624. No gene is listed for this step.
4. Acetyl-[acyl-carrier protein] + Malonyl-[acyl-carrier protein] => Acetoacetyl-[acp]. Reaction R04355 (fabF), as in step 1 of module M00083.
  Alternative to steps 3-4: Acetyl-CoA + Malonyl-[acyl-carrier protein] => Acetoacetyl-[acp]. Acetyl-CoA + Malonyl-[acyl-carrier protein] <=> Acetoacetyl-[acp] + CoA + CO2 (R10707, EC 2.3.1.180). Catalysed by 3-oxoacyl-[acyl-carrier-protein] synthase III: fabH (CPn_0298).

## Further reactions
  Acyl-[acyl-carrier protein] + Malonyl-[acyl-carrier protein] => 3-Oxoacyl-[acyl-carrier protein]. Acyl-[acyl-carrier protein] + Malonyl-[acyl-carrier protein] <=> 3-Oxoacyl-[acyl-carrier protein] + CO2 + Acyl-carrier protein (R02768, EC 2.3.1.179). Catalysed by 3-oxoacyl-[acyl-carrier-protein] synthase II: fabF.
  3-Oxoacyl-[acyl-carrier protein] <=> (3R)-3-Hydroxyacyl-[acyl-carrier protein]. (3R)-3-Hydroxyacyl-[acyl-carrier protein] + NADP+ <=> 3-Oxoacyl-[acyl-carrier protein] + NADPH + H+ (R02767, EC 1.1.1.100). Catalysed by 3-oxoacyl-[acyl-carrier protein] reductase: fabG.
  (3R)-3-Hydroxyacyl-[acyl-carrier protein] <=> trans-2,3-Dehydroacyl-[acyl-carrier protein]. (3R)-3-Hydroxyacyl-[acyl-carrier protein] <=> trans-2,3-Dehydroacyl-[acyl-carrier protein] + H2O (R10208, EC 4.2.1.59). Catalysed by 3-hydroxyacyl-[acyl-carrier-protein] dehydratase: fabZ.
  trans-2,3-Dehydroacyl-[acyl-carrier protein] <=> Acyl-[acyl-carrier protein]. Acyl-[acyl-carrier protein] + NAD+ <=> trans-2,3-Dehydroacyl-[acyl-carrier protein] + NADH + H+ (R01403, EC 1.3.1.9). Catalysed by enoyl-[acyl-carrier protein] reductase I: fabI.
  trans-2,3-Dehydroacyl-[acyl-carrier protein] <=> Acyl-[acyl-carrier protein]. Acyl-[acyl-carrier protein] + NADP+ <=> trans-2,3-Dehydroacyl-[acyl-carrier protein] + NADPH + H+ (R01404, EC 1.3.1.10). Catalysed by enoyl-[acyl-carrier protein] reductase I: fabI.
  Hexadecanoyl-[acp] + Malonyl-[acyl-carrier protein] => 3-Oxostearoyl-[acp]. Hexadecanoyl-[acp] + Malonyl-[acyl-carrier protein] <=> 3-Oxostearoyl-[acp] + Acyl-carrier protein + CO2 (R07762, EC 2.3.1.179). Catalysed by 3-oxoacyl-[acyl-carrier-protein] synthase II: fabF.
  3-Oxostearoyl-[acp] <=> (3R)-3-Hydroxyoctadecanoyl-[acyl-carrier protein]. 3-Oxostearoyl-[acp] + NADPH + H+ <=> (3R)-3-Hydroxyoctadecanoyl-[acyl-carrier protein] + NADP+ (R07763, EC 1.1.1.100). Catalysed by 3-oxoacyl-[acyl-carrier protein] reductase: fabG.
  (3R)-3-Hydroxyoctadecanoyl-[acyl-carrier protein] <=> (2E)-Octadecenoyl-[acp]. (3R)-3-Hydroxyoctadecanoyl-[acyl-carrier protein] <=> (2E)-Octadecenoyl-[acp] + H2O (R07764, EC 2.3.1.-, 4.2.1.-). Catalysed by 3-hydroxyacyl-[acyl-carrier-protein] dehydratase: fabZ.
  (2E)-Octadecenoyl-[acp] <=> Octadecanoyl-[acyl-carrier protein]. (2E)-Octadecenoyl-[acp] + NADH + H+ <=> Octadecanoyl-[acyl-carrier protein] + NAD+ (R07765, EC 1.3.1.9). Catalysed by enoyl-[acyl-carrier protein] reductase I: fabI.

## Other genes on the map
  acpP (CPn_0295): Acyl Carrier Protein [K02078]

## Modules complete in this genome
  Fatty acid biosynthesis, initiation (M00082)
  Fatty acid biosynthesis, elongation (M00083)
